# 2-Oxocarboxylic acid metabolism - Pseudarthrobacter chlorophenolicus
KEGG pathway ach01210
Organism: Pseudarthrobacter chlorophenolicus (Prokaryotes > Bacteria > Actinomycetota > Pseudarthrobacter)
Derived from the reference map by orthology, which does not show that the pathway is active here.
Class: Pathway map

Valine/isoleucine biosynthesis, pyruvate => valine / 2-oxobutanoate => isoleucine (module M00019, complete in this genome):
1. Pyruvate => (S)-2-Acetolactate. (S)-2-Acetolactate + CO2 <=> 2 Pyruvate (R00226, EC 2.2.1.6). Catalysed by acetolactate synthase I/II/III large subunit: Achl_0968, Achl_2279; acetolactate synthase I/III small subunit: Achl_2278.
2. (S)-2-Acetolactate <=> 3-Hydroxy-3-methyl-2-oxobutanoic acid (R05071, EC 1.1.1.86). Catalysed by ketol-acid reductoisomerase: Achl_2277.
3. 3-Hydroxy-3-methyl-2-oxobutanoic acid => (R)-2,3-Dihydroxy-3-methylbutanoate. (R)-2,3-Dihydroxy-3-methylbutanoate + NADP+ <=> 3-Hydroxy-3-methyl-2-oxobutanoic acid + NADPH + H+ (R04440, EC 1.1.1.86). Catalysed by ketol-acid reductoisomerase: Achl_2277.
  Alternative to steps 2-3: (S)-2-Acetolactate => (R)-2,3-Dihydroxy-3-methylbutanoate. (R)-2,3-Dihydroxy-3-methylbutanoate + NADP+ <=> (S)-2-Acetolactate + NADPH + H+ (R04439, EC 1.1.1.86). Catalysed by ketol-acid reductoisomerase: Achl_2277.
4. (R)-2,3-Dihydroxy-3-methylbutanoate => 3-Methyl-2-oxobutanoic acid. (R)-2,3-Dihydroxy-3-methylbutanoate <=> 3-Methyl-2-oxobutanoic acid + H2O (R04441, EC 4.2.1.9). Catalysed by dihydroxy-acid dehydratase: Achl_2280, Achl_3368.
5. 3-Methyl-2-oxobutanoic acid <=> L-Valine. L-Valine + 2-Oxoglutarate <=> 3-Methyl-2-oxobutanoic acid + L-Glutamate (R01214, EC 2.6.1.42). Catalysed by branched-chain amino acid aminotransferase: Achl_2267.
6. New starting compound: 2-Oxobutanoate => (S)-2-Aceto-2-hydroxybutanoate. Pyruvate + 2-Oxobutanoate <=> (S)-2-Aceto-2-hydroxybutanoate + CO2 (R08648, EC 2.2.1.6). Catalysed by acetolactate synthase I/II/III large subunit: Achl_0968, Achl_2279; acetolactate synthase I/III small subunit: Achl_2278.
7. (S)-2-Aceto-2-hydroxybutanoate <=> (R)-3-Hydroxy-3-methyl-2-oxopentanoate (R05069, EC 1.1.1.86). Catalysed by ketol-acid reductoisomerase: Achl_2277.
8. (R)-3-Hydroxy-3-methyl-2-oxopentanoate => (R)-2,3-Dihydroxy-3-methylpentanoate. (R)-2,3-Dihydroxy-3-methylpentanoate + NADP+ <=> (R)-3-Hydroxy-3-methyl-2-oxopentanoate + NADPH + H+ (R05068, EC 1.1.1.86). Catalysed by ketol-acid reductoisomerase: Achl_2277.
9. (R)-2,3-Dihydroxy-3-methylpentanoate => (S)-3-Methyl-2-oxopentanoic acid. (R)-2,3-Dihydroxy-3-methylpentanoate <=> (S)-3-Methyl-2-oxopentanoic acid + H2O (R05070, EC 4.2.1.9). Catalysed by dihydroxy-acid dehydratase: Achl_2280, Achl_3368.
10. (S)-3-Methyl-2-oxopentanoic acid <=> L-Isoleucine. L-Isoleucine + 2-Oxoglutarate <=> (S)-3-Methyl-2-oxopentanoic acid + L-Glutamate (R02199, EC 2.6.1.42). Catalysed by branched-chain amino acid aminotransferase: Achl_2267.

Ornithine biosynthesis, glutamate => ornithine (module M00028, complete in this genome):
1. L-Glutamate => N-Acetyl-L-glutamate. Acetyl-CoA + L-Glutamate <=> CoA + N-Acetyl-L-glutamate (R00259, EC 2.3.1.1). Catalysed by amino-acid N-acetyltransferase: Achl_0334; glutamate N-acetyltransferase / amino-acid N-acetyltransferase: Achl_1498; N-acetylglutamate synthase: Achl_2021.
2. N-Acetyl-L-glutamate => N-Acetyl-L-glutamate 5-phosphate. ATP + N-Acetyl-L-glutamate <=> ADP + N-Acetyl-L-glutamate 5-phosphate (R02649, EC 2.7.2.8). Catalysed by acetylglutamate kinase: Achl_1499.
3. N-Acetyl-L-glutamate 5-phosphate => N-Acetyl-L-glutamate 5-semialdehyde. N-Acetyl-L-glutamate 5-semialdehyde + Orthophosphate + NADP+ <=> N-Acetyl-L-glutamate 5-phosphate + NADPH + H+ (R03443, EC 1.2.1.38). Catalysed by N-acetyl-gamma-glutamyl-phosphate reductase: Achl_1497.
4. N-Acetyl-L-glutamate 5-semialdehyde => N-Acetylornithine. N-Acetylornithine + 2-Oxoglutarate <=> N-Acetyl-L-glutamate 5-semialdehyde + L-Glutamate (R02283, EC 2.6.1.11). Catalysed by acetylornithine/N-succinyldiaminopimelate aminotransferase: Achl_1500.
5. N-Acetylornithine => L-Ornithine. N-Acetylornithine + L-Glutamate <=> L-Ornithine + N-Acetyl-L-glutamate (R02282, EC 2.3.1.35). Catalysed by glutamate N-acetyltransferase / amino-acid N-acetyltransferase: Achl_1498.

Leucine biosynthesis, 2-oxoisovalerate => 2-oxoisocaproate (module M00432, complete in this genome):
1. 3-Methyl-2-oxobutanoic acid + Acetyl-CoA => alpha-Isopropylmalate. alpha-Isopropylmalate + CoA <=> Acetyl-CoA + 3-Methyl-2-oxobutanoic acid + H2O (R01213, EC 2.3.3.13). Catalysed by 2-isopropylmalate synthase: Achl_1963.
2. alpha-Isopropylmalate => (2R,3S)-3-Isopropylmalate. alpha-Isopropylmalate <=> 2-Isopropylmaleate + H2O (R03968, EC 4.2.1.33). Catalysed by 3-isopropylmalate/(R)-2-methylmalate dehydratase large subunit: Achl_2256; 3-isopropylmalate/(R)-2-methylmalate dehydratase small subunit: Achl_2255. Then: (2R,3S)-3-Isopropylmalate <=> 2-Isopropylmaleate + H2O (R04001, EC 4.2.1.33). Catalysed by 3-isopropylmalate/(R)-2-methylmalate dehydratase large subunit: Achl_2256; 3-isopropylmalate/(R)-2-methylmalate dehydratase small subunit: Achl_2255.
3. (2R,3S)-3-Isopropylmalate => 4-Methyl-2-oxopentanoate. (2R,3S)-3-Isopropylmalate + NAD+ <=> (2S)-2-Isopropyl-3-oxosuccinate + NADH + H+ (R04426, EC 1.1.1.85). Catalysed by 3-isopropylmalate dehydrogenase: Achl_2268. Then: 4-Methyl-2-oxopentanoate + CO2 <=> (2S)-2-Isopropyl-3-oxosuccinate (R01652). Non-enzymatic.

Citrate cycle, first carbon oxidation, oxaloacetate => 2-oxoglutarate (module M00010, partly present):
1. Oxaloacetate + Acetyl-CoA => Citrate. Citrate + CoA <=> Acetyl-CoA + H2O + Oxaloacetate (R00351, EC 2.3.3.1, 2.3.3.5). Catalysed by citrate synthase: Achl_2531; 2-methylcitrate synthase: Achl_1523.
2. Citrate => Isocitrate. Reaction R01325 then R01900 or R01324. No gene is listed for this step.
3. Isocitrate => 2-Oxoglutarate. Isocitrate + NADP+ <=> Oxalosuccinate + NADPH + H+ (R01899, EC 1.1.1.42). Catalysed by isocitrate dehydrogenase: Achl_1170. Then: Oxalosuccinate <=> 2-Oxoglutarate + CO2 (R00268, EC 1.1.1.42). Catalysed by isocitrate dehydrogenase: Achl_1170. Alternatively: Isocitrate + NADP+ <=> 2-Oxoglutarate + CO2 + NADPH + H+ (R00267, EC 1.1.1.42). Catalysed by isocitrate dehydrogenase: Achl_1170.

Isoleucine biosynthesis, pyruvate => 2-oxobutanoate (module M00535, partly present):
1. Pyruvate => (R)-2-Methylmalate. Reaction R07399. No gene is listed for this step.
2. (R)-2-Methylmalate => 2-Methylmaleate. (R)-2-Methylmalate <=> 2-Methylmaleate + H2O (R03896, EC 4.2.1.35). Catalysed by 3-isopropylmalate/(R)-2-methylmalate dehydratase large subunit: Achl_2256; 3-isopropylmalate/(R)-2-methylmalate dehydratase small subunit: Achl_2255.
3. 2-Methylmaleate => D-erythro-3-Methylmalate. 2-Methylmaleate + H2O <=> D-erythro-3-Methylmalate (R03898, EC 4.2.1.35). Catalysed by 3-isopropylmalate/(R)-2-methylmalate dehydratase large subunit: Achl_2256; 3-isopropylmalate/(R)-2-methylmalate dehydratase small subunit: Achl_2255.
4. D-erythro-3-Methylmalate => 2-Oxobutanoate. 2-Oxobutanoate + CO2 + NADH + H+ <=> D-erythro-3-Methylmalate + NAD+ (R00994, EC 1.1.1.85). Catalysed by 3-isopropylmalate dehydrogenase: Achl_2268.

Further reactions:
  L-Aspartate => 4-Phospho-L-aspartate. ATP + L-Aspartate <=> ADP + 4-Phospho-L-aspartate (R00480, EC 2.7.2.4). Catalysed by aspartate kinase: Achl_0689.
  4-Phospho-L-aspartate => L-Aspartate 4-semialdehyde. L-Aspartate 4-semialdehyde + Orthophosphate + NADP+ <=> 4-Phospho-L-aspartate + NADPH + H+ (R02291, EC 1.2.1.11). Catalysed by aspartate-semialdehyde dehydrogenase: Achl_2733.
  2-Oxoglutarate <=> L-Glutamate. L-Alanine + 2-Oxoglutarate <=> Pyruvate + L-Glutamate (R00258, EC 2.6.1.2). Catalysed by alanine-synthesizing transaminase: Achl_2553, Achl_3862.
  Links 2-Oxoglutarate + L-Phenylalanine and L-Glutamate + Phenylpyruvate. L-Phenylalanine + 2-Oxoglutarate <=> Phenylpyruvate + L-Glutamate (R00694, EC 2.6.1.1). Catalysed by aspartate aminotransferase: Achl_0460, Achl_1431, Achl_2709; aspartate aminotransferase: Achl_2832.
  Links 2-Oxoglutarate + L-Tyrosine and L-Glutamate + 3-(4-Hydroxyphenyl)pyruvate. L-Tyrosine + 2-Oxoglutarate <=> 3-(4-Hydroxyphenyl)pyruvate + L-Glutamate (R00734, EC 2.6.1.1). Catalysed by aspartate aminotransferase: Achl_0460, Achl_1431, Achl_2709; aspartate aminotransferase: Achl_2832.
  2-Oxoglutarate => Succinyl-CoA. 2-Oxoglutarate + CoA + NAD+ <=> Succinyl-CoA + CO2 + NADH + H+ (R08549, EC 1.2.1.105). Catalysed by dihydrolipoyl dehydrogenase: Achl_1606; multifunctional 2-oxoglutarate metabolism enzyme: Achl_2379.
  2-Oxoadipate => Glutaryl-CoA. 2-Oxoadipate + CoA + NAD+ <=> Glutaryl-CoA + CO2 + NADH + H+ (R01933, EC 1.2.1.-). Catalysed by dihydrolipoyl dehydrogenase: Achl_1606.
  2-Oxoadipate <=> L-2-Aminoadipate. L-2-Aminoadipate + 2-Oxoglutarate <=> 2-Oxoadipate + L-Glutamate (R01939, EC 2.6.1.39). Catalysed by 2-aminoadipate transaminase: Achl_1775, Achl_3812.
  Pyruvate => Acetyl-CoA. Pyruvate + CoA + NAD+ <=> Acetyl-CoA + CO2 + NADH + H+ (R00209, EC 1.2.1.104). Catalysed by pyruvate dehydrogenase E1 component: Achl_2203, Achl_3195; dihydrolipoyl dehydrogenase: Achl_1606; pyruvate dehydrogenase E2 component (dihydrolipoyllysine-residue acetyltransferase): Achl_1605.
  3-Methyl-2-oxobutanoic acid => 2-Methylpropanoyl-CoA. 3-Methyl-2-oxobutanoic acid + CoA + NAD+ <=> 2-Methylpropanoyl-CoA + CO2 + NADH + H+ (R01210, EC 1.2.1.25). Catalysed by 2-oxoisovalerate dehydrogenase E1 component subunit alpha: Achl_1399, Achl_2905, Achl_3818; 2-oxoisovalerate dehydrogenase E1 component subunit beta: Achl_1400, Achl_2904, Achl_3817; dihydrolipoyl dehydrogenase: Achl_1606; 2-oxoisovalerate dehydrogenase E2 component (dihydrolipoyl transacylase): Achl_1401, Achl_2903, Achl_3816.
  2-Oxobutanoate <=> (S)-2-Aminobutanoate. (S)-2-Aminobutanoate + 2-Oxoglutarate <=> 2-Oxobutanoate + L-Glutamate (R10991, EC 2.6.1.42). Catalysed by branched-chain amino acid aminotransferase: Achl_2267.
  (S)-3-Methyl-2-oxopentanoic acid => (S)-2-Methylbutanoyl-CoA. (S)-3-Methyl-2-oxopentanoic acid + CoA + NAD+ <=> (S)-2-Methylbutanoyl-CoA + CO2 + NADH + H+ (R03171, EC 1.2.1.25). Catalysed by 2-oxoisovalerate dehydrogenase E1 component subunit alpha: Achl_1399, Achl_2905, Achl_3818; 2-oxoisovalerate dehydrogenase E1 component subunit beta: Achl_1400, Achl_2904, Achl_3817; dihydrolipoyl dehydrogenase: Achl_1606; 2-oxoisovalerate dehydrogenase E2 component (dihydrolipoyl transacylase): Achl_1401, Achl_2903, Achl_3816.
  Oxaloacetate <=> L-Aspartate. L-Aspartate + 2-Oxoglutarate <=> Oxaloacetate + L-Glutamate (R00355, EC 2.6.1.1). Catalysed by aspartate aminotransferase: Achl_0460, Achl_1431, Achl_2709; aspartate aminotransferase: Achl_2832.
  alpha-Isopropylmalate => (2R,3S)-3-Isopropylmalate. (2R,3S)-3-Isopropylmalate <=> alpha-Isopropylmalate (R10170, EC 4.2.1.33). Catalysed by 3-isopropylmalate/(R)-2-methylmalate dehydratase large subunit: Achl_2256; 3-isopropylmalate/(R)-2-methylmalate dehydratase small subunit: Achl_2255.
  (2R,3S)-3-Isopropylmalate => 4-Methyl-2-oxopentanoate. (2R,3S)-3-Isopropylmalate + NAD+ <=> 4-Methyl-2-oxopentanoate + CO2 + NADH + H+ (R10052, EC 1.1.1.85). Catalysed by 3-isopropylmalate dehydrogenase: Achl_2268.
  4-Methyl-2-oxopentanoate <=> L-Leucine. L-Leucine + 2-Oxoglutarate <=> 4-Methyl-2-oxopentanoate + L-Glutamate (R01090, EC 2.6.1.42). Catalysed by branched-chain amino acid aminotransferase: Achl_2267.
  4-Methyl-2-oxopentanoate => 3-Methylbutanoyl-CoA. 4-Methyl-2-oxopentanoate + CoA + NAD+ <=> 3-Methylbutanoyl-CoA + CO2 + NADH + H+ (R01651, EC 1.2.1.25). Catalysed by 2-oxoisovalerate dehydrogenase E1 component subunit alpha: Achl_1399, Achl_2905, Achl_3818; 2-oxoisovalerate dehydrogenase E1 component subunit beta: Achl_1400, Achl_2904, Achl_3817; dihydrolipoyl dehydrogenase: Achl_1606; 2-oxoisovalerate dehydrogenase E2 component (dihydrolipoyl transacylase): Achl_1401, Achl_2903, Achl_3816.
  L-Alanine <=> Pyruvate. L-Alanine + Glyoxylate <=> Pyruvate + Glycine (R00369, EC 2.6.1.-). Catalysed by 2-aminoadipate transaminase: Achl_1775, Achl_3812.
  2-(2'-Methylthio)ethylmalic acid <=> 3-(2'-Methylthio)ethylmalic acid (R08620, EC 4.2.1.170). Catalysed by 3-isopropylmalate/(R)-2-methylmalate dehydratase large subunit: Achl_2256.
  Links 2-Oxo-5-methylthiopentanoic acid and Homomethionine. 2-Oxo-5-methylthiopentanoic acid + L-Amino acid <=> Homomethionine + 2-Oxo acid (R08622, EC 2.6.1.-). Catalysed by branched-chain amino acid aminotransferase: Achl_2267.
  2-(3'-Methylthio)propylmalic acid <=> 3-(3'-Methylthio)propylmalic acid (R08624, EC 4.2.1.170). Catalysed by 3-isopropylmalate/(R)-2-methylmalate dehydratase large subunit: Achl_2256.
  Links 2-Oxo-6-methylthiohexanoic acid and Dihomomethionine. 2-Oxo-6-methylthiohexanoic acid + L-Amino acid <=> Dihomomethionine + 2-Oxo acid (R08626, EC 2.6.1.-). Catalysed by branched-chain amino acid aminotransferase: Achl_2267.
  2-(4'-Methylthio)butylmalic acid <=> 3-(4'-Methylthio)butylmalic acid (R08628, EC 4.2.1.170). Catalysed by 3-isopropylmalate/(R)-2-methylmalate dehydratase large subunit: Achl_2256.
  2-(5'-Methylthio)pentylmalic acid <=> 3-(5'-Methylthio)pentylmalic acid (R08634, EC 4.2.1.170). Catalysed by 3-isopropylmalate/(R)-2-methylmalate dehydratase large subunit: Achl_2256.
  2-(6'-Methylthio)hexylmalic acid <=> 3-(6'-Methylthio)hexylmalic acid (R08641, EC 4.2.1.170). Catalysed by 3-isopropylmalate/(R)-2-methylmalate dehydratase large subunit: Achl_2256.
  2-(7'-Methylthio)heptylmalic acid <=> 3-(7'-Methylthio)heptylmalic acid (R08645, EC 4.2.1.170). Catalysed by 3-isopropylmalate/(R)-2-methylmalate dehydratase large subunit: Achl_2256.

Modules complete in this genome:
  Valine/isoleucine biosynthesis, pyruvate => valine / 2-oxobutanoate => isoleucine (M00019)
  Ornithine biosynthesis, glutamate => ornithine (M00028)
  Citrate cycle, second carbon oxidation, 2-oxoglutarate => oxaloacetate (M00011)
  Leucine biosynthesis, 2-oxoisovalerate => 2-oxoisocaproate (M00432)
  Pyruvate oxidation, pyruvate => acetyl-CoA (M00307)
